# Phosphatidylethanolamine Biosynthesis PE(15:0/22:6(4Z,7Z,10Z,12E,16Z,19Z)-OH(14)) (SMP0127158, PW128777)

Organism: Homo sapiens
Category: Metabolic

## Summary
Phosphatidylethanolamines (PE) are a class of phospholipids that incorporate a phosphoric acid headgroup into a diacylglycerol backbone. They are the second most abundant phospholipid in eukaryotic cell membranes, and contrary to phosphatidylcholine, it is concentrated with phosphatidylserine in the cell membrane's inner leaflet. In Homo sapiens, there exist two phosphatidylethanolamine biosynthesis pathways. In the visualization, all enzymes that are dark green in colour are membrane-localized. The first pathway synthesizes phosphatidylethanolamine from ethanolamine via the Kennedy pathway. First, the cytosol-localized enzyme choline/ethanolamine kinase catalyzes the conversion of choline into phosphocholine. Second, choline-phosphate cytidylyltransferase, localized to the endoplasmic reticulum membrane, catalyzes the conversion of phosphocholine to CDP-choline. Last, choline/ethanolaminephosphotransferase catalyzes phosphatidylcholine biosynthesis from CDP-choline. It requires either magnesium or manganese ions as cofactors. Phosphatidylethanolamine is also synthesized from phosphatidylserine at the mitochondrial inner membrane by phosphatidylserine decarboxylase. Phosphatidylserine, itself, is synthesized using a base-exchange reaction with phosphatidylcholine. This reaction is catalyzed by phosphatidylserine synthase which is located in the endoplasmic reticulum membrane.

## Reactions among these elements
1. Ethanolamine + Adenosine triphosphate => O-Phosphoethanolamine + Adenosine diphosphate + Hydrogen Ion; catalysed by Choline/ethanolamine kinase (CHKA)
2. Cytidine triphosphate + O-Phosphoethanolamine => Pyrophosphate + CDP-ethanolamine; catalysed by Ethanolamine-phosphate cytidylyltransferase (PCYT2)

## Proteins
Choline/ethanolamine kinase (CHKB, Q9Y259); Ethanolamine-phosphate cytidylyltransferase (PCYT2, Q99447); PhosphatidylSerine SYnthase; Choline/EthanolaminePhosphoTransferase

## Genes in the diagram
CHKA, PTDSS1, PISD, CEPT1

## Metabolites
Adenosine diphosphate; Adenosine triphosphate; Carbon dioxide; CDP-ethanolamine; Choline; Cytidine monophosphate; Cytidine triphosphate; Ethanolamine; Hydrogen Ion; L-Serine; O-Phosphoethanolamine; Phosphatidylcholine; Pyrophosphate

## References
PMID 22791820, PMID 10893425, PMID 19915674, PMID 1618328, PMID 16554811, PMID 15489334, PMID 9083101, PMID 14702039